One subsystem of Path2Models BMID000000141807, a genome-scale metabolic model of Methylobacterium sp. (strain 4-46): 1 reaction and 3 genes.
The model assigns no subsystems; reactions are grouped by the KEGG pathway of their KEGG reaction, so a group may be only a fragment of its pathway. Arrows are two-way because the pipeline did not curate directions.

reaction | equation | compartment | EC | gene rule | PMID
(1S,2R)-1-C-(indol-3-yl)glycerol 3-phosphate D-glyceraldehyde-3-phosphate-lyase | indole + D-glyceraldehyde 3-phosphate <=> (1S,2R)-1-C-(indol-3-yl)glycerol 3-phosphate(2-) | intracellular | 4.1.2.8, 4.2.1.20 | M446_0477 or MetaCyc_GI2I_2520_MONOMER or MetaCyc_GI2I_482_MONOMER | -

Genes: M446_0477, MetaCyc_GI2I_2520_MONOMER, MetaCyc_GI2I_482_MONOMER

Subsystem: Benzoxazinoid biosynthesis